Organism: Saccharomyces cerevisiae S288C
Source: YMDB

## Proteins
Probable 1-acyl-sn-glycerol-3-phosphate acyltransferase (SLC1, YDL052C, P33333); Glycerol-3-phosphate O-acyltransferase 1 (GPT1, YBL011W, P32784); Glycerol-3-phosphate O-acyltransferase 2 (GPT2, YKR067W, P36148); Lysophospholipid acyltransferase (ALE1, YOR175C, Q08548); CDP-diacylglycerol--glycerol-3-phosphate 3-phosphatidyltransferase (PGS1, YCL004W, P25578); Phosphatidate cytidylyltransferase (CDS1, YBR029C, P38221); Cardiolipin synthase (CRD1, YDL142C, Q07560); Lipase 5 (TGL5, YOR081C, Q12043); Lipase 4 (TGL4, YKR089C, P36165); Phosphatidylglycerophosphatase GEP4, mitochondrial (GEP4, YHR100C, P38812); Taz1p (N1NWI7); Cld1p (N1P9W4); Mitochondrial distribution and morphology protein 35 (MDM35, YKL053C-A, O60200); Mitochondrial distribution and morphology protein 10 (MDM10, YAL010C, P18409); Maintenance of mitochondrial morphology protein 1 (MMM1, YLL006W, P41800); Mitochondrial distribution and morphology protein 34 (MDM34, YGL219C, P53083); Phosphatidate cytidylyltransferase, mitochondrial (TAM41, YGR046W, P53230); Protein UPS1, mitochondrial (UPS1, YLR193C, Q05776); Lysophosphatidic acid:oleoyl-CoA acyltransferase 1 (LOA1, YPR139C, Q06508); Mitochondrial distribution and morphology protein 12 (MDM12, YOL009C, Q92328)

## Metabolites
Coenzyme A; Glycerol 3-phosphate; Pyrophosphate; LPA(16:0/0:0); Cytidine triphosphate; Palmityl-CoA; Dihydroxyacetone phosphate; Cytidine monophosphate; NADPH; NADP; hexadec-2-enoyl-CoA; palmitoyl-CoA; hydron; water; phosphate; PA(16:0/16:1(9Z)); CL(10:0/15:1(9Z)/20:1(13Z)/23:1(11Z)); 1-MLCL(0:0/10:0/15:1(9Z)/20:1(13Z)); 2-MLCL(16:0/16:0/16:0/0:0); CDP-DG(10:0/15:1(9Z)); CDP-DG(20:1(13Z)/23:1(11Z)); PA(10:0/15:1(9Z)); PGP(16:0/16:0); PG(16:0/16:0); Glycerone phosphate

## Reactions of these enzymes among the pathway's metabolites
1. PA(10:0/15:1(9Z)) + Hydrogen Ion + Cytidine triphosphate => Pyrophosphate + CDP-DG(10:0/15:1(9Z)); enzyme: Phosphatidate cytidylyltransferase (CDS1), Phosphatidate cytidylyltransferase, mitochondrial (TAM41)
2. CDP-DG(10:0/15:1(9Z)) + Glycerol 3-phosphate => PGP(16:0/16:0) + Hydrogen Ion + Cytidine monophosphate; enzyme: CDP-diacylglycerol--glycerol-3-phosphate 3-phosphatidyltransferase (PGS1)
3. PGP(16:0/16:0) + water => phosphate + PG(16:0/16:0); enzyme: Phosphatidylglycerophosphatase GEP4, mitochondrial (GEP4)
4. PG(16:0/16:0) + CDP-DG(20:1(13Z)/23:1(11Z)) => Cytidine monophosphate + Hydrogen Ion + CL(10:0/15:1(9Z)/20:1(13Z)/23:1(11Z)); enzyme: Cardiolipin synthase (CRD1)
5. CL(10:0/15:1(9Z)/20:1(13Z)/23:1(11Z)) => 1-MLCL(0:0/10:0/15:1(9Z)/20:1(13Z)); enzyme: Cld1p (N1P9W4)
6. 2-MLCL(16:0/16:0/16:0/0:0) => CL(10:0/15:1(9Z)/20:1(13Z)/23:1(11Z)); enzyme: Taz1p (N1NWI7)

Pathway: Cardiolipin Biosynthesis CL(10:0/15:1(9Z)/20:1(13Z)/23:1(11Z)) (PW005134)